One subsystem of 1263756.3 (emmamglass/PATHGENN), a genome-scale metabolic model of Mycoplasmoides pneumoniae 54089: 5 reactions and 3 genes.
The model file names no subsystems; reactions are grouped by the subsystem or pathway that their identifiers have in BiGG, VMH, KEGG or MetaCyc, so a group may be only a fragment of its pathway.
Identifiers like mpm:MPNA0500 are KEGG genes, often of other species, which seem to stand in for this genome's matching genes.

1. ATP:glycerol 3-phosphotransferase, EC 2.7.1.30
   Glycerol + ATP <=> ADP + H+ + Glycerol-3-phosphate  (cytosol)
   Genes: mpm:MPNA0500

2. Diacylglycerol Acylhydrolase, EC 3.1.1.3, 3.1.1.79
   1,2-Diacyl-sn-glycerol + H2O <=> Glyceride + Carboxylic acid + H+  (cytosol)
   Genes: uue:UUR10_0021

3. Triacylglycerol acylhydrolase, EC 3.1.1.3
   Triglyceride + H2O <=> 1,2-Diacyl-sn-glycerol + Fatty acid + H+  (cytosol)
   Genes: uue:UUR10_0021

4. UDPglucose:1,2-diacylglycerol 3-D-glucosyltransferase, EC 2.4.1.157, 2.4.1.336
   UDP-glucose + 1,2-Diacyl-sn-glycerol <=> Glcbeta1->3acyl2Gro + UDP  (cytosol)
   Genes: mpn:MPN483

5. Diglucosyl diacylglycerol synthase, EC 2.4.1.-, 2.4.1.315
   Glcbeta1->3acyl2Gro + UDP-glucose <=> Diglucosyl-diacylglycerol + UDP  (cytosol)
   Genes: mpn:MPN483

Genes: mpm:MPNA0500, uue:UUR10_0021, mpn:MPN483

Subsystem: Glycerolipid metabolism